2702.488 (emmamglass/bacterialvaginosis_interactions): Tyrosine metabolism
Organism: Gardnerella vaginalis
5 reactions and 5 genes.
The model file names no subsystems; reactions are grouped by the subsystem or pathway that their identifiers have in BiGG, VMH, KEGG or MetaCyc, so a group may be only a fragment of its pathway.
Identifiers like nop:Nos7524_1812 are KEGG genes, often of other species, which seem to stand in for this genome's matching genes.

- p-hydroxyphenylpyruvate → 4-Hydroxy-enol-phenylpyruvate in the cytosol. 3-(4-Hydroxyphenyl)pyruvate keto-enol-isomerase (EC 5.3.2.1), encoded by nop:Nos7524_1812.
- 5-Carboxy-2-oxohept-3-enedioate + H+ → 2-Hydroxyhepta-2,4-dienedioate + CO2 in the cytosol. 5-Oxopent-3-ene-1,2,5-tricarboxylate carboxy-lyase (EC 4.1.1.68), encoded by aad:TC41_0457.
- 2-Oxohept-3-enedioate ⇌ 2-Hydroxyhepta-2,4-dienedioate in the cytosol. rxn02885 (EC 5.3.2.M1, 5.3.3.-), encoded by aad:TC41_0457.
- O2 + L-Dopa → 4-(L-Alanin-3-yl)-2-hydroxy-cis,cis-muconate 6-semialdehyde + H+ in the cytosol. 3,4-Dihydroxy-L-Phenylalanine:Oxygen 4,5-Oxidoreductase (Recyclizing) (EC 1.13.11.-, 1.13.11.29), encoded by mtv:RVBD_0781.
- 3,4-Dihydroxymandelaldehyde + NADH + H+ ⇌ 3,4-Dihydroxyphenylethyleneglycol + NAD in the cytosol. 3,4-Dihydroxyphenylglycolaldehyde Reductase (EC 1.1.1.1), encoded by gvg:HMPREF0421_20841 or gvg:HMPREF0421_21285.

Genes: nop:Nos7524_1812, aad:TC41_0457, mtv:RVBD_0781, gvg:HMPREF0421_20841, gvg:HMPREF0421_21285